Nitrogen metabolism in Salmonella enterica subsp enterica serovar Agona str 69 H 06
Subsystem of AGORA2 Salmonella enterica subsp enterica serovar Agona str 69 H 06, a genome-scale metabolic model of Salmonella enterica subsp enterica serovar Agona str 69 H 06, version 2.01. It holds 4 reactions and 4 genes.

- H2O + NAD+ + Ammonium ⇌ 2 H+ + Hydroxylamine + NADH in the cytosol. NADH:hydroxylamine oxidoreductase, encoded by SA69_RS17455 or WP_000458785.1.
- NADH + 2 Nitric oxide + 2 O2 → H+ + NAD+ + 2 Nitrate in the cytosol. nitric oxide dioxygenase (EC 1.14.12.17), encoded by 1265633.3.2921_88.peg.
- NADPH + 2 Nitric oxide + 2 O2 → H+ + NADP+ + 2 Nitrate in the cytosol. nitric oxide dioxygenase (EC 1.14.12.17), encoded by 1265633.3.2921_88.peg.
- H2O + 2 H+ + (-)-Ureidoglycolate → CO2 + glyoxylate + 2 Ammonium in the cytosol. Ureidoglycolate hydrolase (EC 3.5.3.19), encoded by SA69_RS16795.